Propanoate metabolism in an organism or community that the file does not name
Subsystem of 2014_05_09_dde_model (marichards/methanococcus), a genome-scale metabolic model of an organism or community that the file does not name. It holds 4 reactions and 1 gene.
The model file names no subsystems; reactions are grouped by the subsystem or pathway that their identifiers have in BiGG, VMH, KEGG or MetaCyc, so a group may be only a fragment of its pathway.

1. Propinol adenylate:CoA ligase (AMP-forming), EC 6.2.1.1, 6.2.1.17
   CoA + Propionyladenylate -> AMP + Propionyl-CoA  (cytosol)
   Genes: mmp0148

2. Propanoate:CoA ligase (ADP-forming), EC 6.2.1.13
   CoA + ATP + Propionate <-> Phosphate + ADP + Propionyl-CoA  (cytosol)
   Genes: mmp0148

3. Propanoate:CoA ligase (AMP-forming), EC 6.2.1.1, 6.2.1.17
   PPi + Propionyladenylate -> H + ATP + Propionate  (cytosol)
   Genes: mmp0148

4. Malonyl-CoA:pyruvate carboxyltransferase, EC 2.1.3.1
   Acetyl-CoA + Oxaloacetate -> Pyruvate + Malonyl-CoA  (cytosol)